Cardiolipin Biosynthesis CL(11:0/i-14:0/a-17:0/20:0) (SMP0187720)

Organism: Homo sapiens
Category: Metabolite Pathway / Metabolic

Description
Cardiolipin (CL) is an important component of the inner mitochondrial membrane where it constitutes about 20% of the total lipid composition. It is essential for the optimal function of numerous enzymes that are involved in mitochondrial energy metabolism (Wikipedia). Cardiolipin biosynthesis occurs mainly in the mitochondria, but there also exists an alternative synthesis route for CDP-diacylglycerol that takes place in the endoplasmic reticulum. This second route may supplement this pathway. All membrane-localized enzymes are coloured dark green in the image. First, dihydroxyacetone phosphate (or glycerone phosphate) from glycolysis is used by the cytosolic enzyme glycerol-3-phosphate dehydrogenase [NAD(+)] to synthesize sn-glycerol 3-phosphate. Second, the mitochondrial outer membrane enzyme glycerol-3-phosphate acyltransferase esterifies an acyl-group to the sn-1 position of sn-glycerol 3-phosphate to form 1-acyl-sn-glycerol 3-phosphate (lysophosphatidic acid or LPA). Third, the enzyme 1-acyl-sn-glycerol-3-phosphate acyltransferase converts LPA into phosphatidic acid (PA or 1,2-diacyl-sn-glycerol 3-phosphate) by esterifying an acyl-group to the sn-2 position of the glycerol backbone. PA is then transferred to the inner mitochondrial membrane to continue cardiolipin synthesis. Fourth, magnesium-dependent phosphatidate cytidylyltransferase catalyzes the conversion of PA into CDP-diacylglycerol. Fifth, CDP-diacylglycerol--glycerol-3-phosphate 3-phosphatidyltransferase synthesizes phosphatidylglycerophosphate (PGP). Sixth, phosphatidylglycerophosphatase and protein-tyrosine phosphatase dephosphorylates PGP to form phosphatidylglycerol (PG). Last, cardiolipin synthase catalyzes the synthesis of cardiolipin by transferring a phosphatidyl group from a second CDP-diacylglycerol to PG. It requires a divalent metal cation cofactor.

References
PMID 16678169, PMID 21173190, PMID 22409430, PMID 18238778, PMID 16460752, PMID 24549054, PMID 7772607, PMID 14702039, PMID 17974005